Pathway: Biosynthesis of cofactors - Paenibacillus roseipurpureus (part 1 of 2)
KEGG pathway proo01240
Organism: Paenibacillus roseipurpureus (Prokaryotes > Bacteria > Bacilli > Paenibacillus)
Projected from a reference pathway through KEGG orthologs, so not all of it need apply to this organism.
Class: Pathway map

Pimeloyl-ACP biosynthesis, BioC-BioH pathway, malonyl-ACP => pimeloyl-ACP (module M00572, complete in this genome):
1. Malonyl-[acyl-carrier protein] => Malonyl-[acp] methyl ester. S-Adenosyl-L-methionine + Malonyl-[acyl-carrier protein] <=> S-Adenosyl-L-homocysteine + Malonyl-[acp] methyl ester (R09543, EC 2.1.1.197). Catalysed by malonyl-CoA O-methyltransferase: bioC (MJB10_01930).
2. Malonyl-[acp] methyl ester => 3-Ketoglutaryl-[acp] methyl ester. Malonyl-[acp] methyl ester + Malonyl-[acyl-carrier protein] <=> 3-Ketoglutaryl-[acp] methyl ester + CO2 + Acyl-carrier protein (R10115, EC 2.3.1.179). Catalysed by 3-oxoacyl-[acyl-carrier-protein] synthase II: fabF (MJB10_11145), MJB10_26340.
3. 3-Ketoglutaryl-[acp] methyl ester => 3-Hydroxyglutaryl-[acp] methyl ester. 3-Ketoglutaryl-[acp] methyl ester + NADPH + H+ <=> 3-Hydroxyglutaryl-[acp] methyl ester + NADP+ (R10116, EC 1.1.1.100). Catalysed by 3-oxoacyl-[acyl-carrier protein] reductase: MJB10_05910, fabG (MJB10_11135), fabG (MJB10_11640), MJB10_16045, MJB10_26085.
4. 3-Hydroxyglutaryl-[acp] methyl ester => Enoylglutaryl-[acp] methyl ester. 3-Hydroxyglutaryl-[acp] methyl ester <=> Enoylglutaryl-[acp] methyl ester + H2O (R10117, EC 4.2.1.59). Catalysed by 3-hydroxyacyl-[acyl-carrier-protein] dehydratase: fabZ (MJB10_00435).
5. Enoylglutaryl-[acp] methyl ester => Glutaryl-[acp] methyl ester. Enoylglutaryl-[acp] methyl ester + NADPH + H+ <=> Glutaryl-[acp] methyl ester + NADP+ (R10118, EC 1.3.1.10). Catalysed by enoyl-[acyl-carrier protein] reductase I: fabI (MJB10_02425).
6. Glutaryl-[acp] methyl ester => 3-Ketopimeloyl-[acp] methyl ester. Glutaryl-[acp] methyl ester + Malonyl-[acyl-carrier protein] <=> 3-Ketopimeloyl-[acp] methyl ester + CO2 + Acyl-carrier protein (R10119, EC 2.3.1.179). Catalysed by 3-oxoacyl-[acyl-carrier-protein] synthase II: fabF, MJB10_26340.
7. 3-Ketopimeloyl-[acp] methyl ester => 3-Hydroxypimeloyl-[acp] methyl ester. 3-Ketopimeloyl-[acp] methyl ester + NADPH + H+ <=> 3-Hydroxypimeloyl-[acp] methyl ester + NADP+ (R10120, EC 1.1.1.100). Catalysed by 3-oxoacyl-[acyl-carrier protein] reductase: MJB10_05910, fabG, MJB10_16045, MJB10_26085.
8. 3-Hydroxypimeloyl-[acp] methyl ester => Enoylpimeloyl-[acp] methyl ester. 3-Hydroxypimeloyl-[acp] methyl ester <=> Enoylpimeloyl-[acp] methyl ester + H2O (R10121, EC 4.2.1.59). Catalysed by 3-hydroxyacyl-[acyl-carrier-protein] dehydratase: fabZ.
9. Enoylpimeloyl-[acp] methyl ester => Pimeloyl-[acyl-carrier protein] methyl ester. Enoylpimeloyl-[acp] methyl ester + NADPH + H+ <=> Pimeloyl-[acyl-carrier protein] methyl ester + NADP+ (R10122, EC 1.3.1.10). Catalysed by enoyl-[acyl-carrier protein] reductase I: fabI.
10. Pimeloyl-[acyl-carrier protein] methyl ester => Pimeloyl-[acyl-carrier protein]. Pimeloyl-[acyl-carrier protein] methyl ester + H2O <=> Pimeloyl-[acyl-carrier protein] + Methanol (R09725, EC 3.1.1.85). Catalysed by pimeloyl-[acyl-carrier protein] methyl ester esterase: MJB10_01935.

Riboflavin biosynthesis, plants and bacteria, GTP => riboflavin/FMN/FAD (module M00125, complete in this genome):
1. GTP => 2,5-Diamino-6-(5-phospho-D-ribosylamino)pyrimidin-4(3H)-one. GTP + 4 H2O <=> Formate + 2,5-Diamino-6-(5-phospho-D-ribosylamino)pyrimidin-4(3H)-one + 2 Orthophosphate (R00425, EC 3.5.4.25). Catalysed by 3,4-dihydroxy 2-butanone 4-phosphate synthase / GTP cyclohydrolase II: MJB10_15325.
2. 2,5-Diamino-6-(5-phospho-D-ribosylamino)pyrimidin-4(3H)-one => 5-Amino-6-(5'-phosphoribosylamino)uracil. 2,5-Diamino-6-(5-phospho-D-ribosylamino)pyrimidin-4(3H)-one + H2O <=> 5-Amino-6-(5'-phosphoribosylamino)uracil + Ammonia (R03459, EC 3.5.4.26). Catalysed by diaminohydroxyphosphoribosylaminopyrimidine deaminase / 5-amino-6-(5-phosphoribosylamino)uracil reductase: ribD (MJB10_15335).
3. 5-Amino-6-(5'-phosphoribosylamino)uracil => 5-Amino-6-(5'-phospho-D-ribitylamino)uracil. 5-Amino-6-(5'-phospho-D-ribitylamino)uracil + NADP+ <=> 5-Amino-6-(5'-phosphoribosylamino)uracil + NADPH + H+ (R03458, EC 1.1.1.193). Catalysed by diaminohydroxyphosphoribosylaminopyrimidine deaminase / 5-amino-6-(5-phosphoribosylamino)uracil reductase: ribD.
4. 5-Amino-6-(5'-phospho-D-ribitylamino)uracil => 5-Amino-6-(1-D-ribitylamino)uracil. 5-Amino-6-(5'-phospho-D-ribitylamino)uracil + H2O <=> 5-Amino-6-(1-D-ribitylamino)uracil + Orthophosphate (R07280, EC 3.1.3.104). Catalysed by 5-amino-6-(5-phospho-D-ribitylamino)uracil phosphatase: MJB10_05825.
5. New starting compound: D-Ribulose 5-phosphate => L-3,4-Dihydroxybutan-2-one 4-phosphate. D-Ribulose 5-phosphate <=> L-3,4-Dihydroxybutan-2-one 4-phosphate + Formate (R07281, EC 4.1.99.12). Catalysed by 3,4-dihydroxy 2-butanone 4-phosphate synthase / GTP cyclohydrolase II: MJB10_15325.
6. 5-Amino-6-(1-D-ribitylamino)uracil + L-3,4-Dihydroxybutan-2-one 4-phosphate => 6,7-Dimethyl-8-(D-ribityl)lumazine. 5-Amino-6-(1-D-ribitylamino)uracil + L-3,4-Dihydroxybutan-2-one 4-phosphate <=> 6,7-Dimethyl-8-(D-ribityl)lumazine + 2 H2O + Orthophosphate (R04457, EC 2.5.1.78). Catalysed by 6,7-dimethyl-8-ribityllumazine synthase: ribE (MJB10_15320).
7. 6,7-Dimethyl-8-(D-ribityl)lumazine => Riboflavin. 2 6,7-Dimethyl-8-(D-ribityl)lumazine <=> Riboflavin + 5-Amino-6-(1-D-ribitylamino)uracil (R00066, EC 2.5.1.9). Catalysed by riboflavin synthase: ribE (MJB10_15330).
8. Riboflavin => FMN. ATP + Riboflavin <=> ADP + FMN (R00549, EC 2.7.1.26). Catalysed by riboflavin kinase / FMN adenylyltransferase: MJB10_11555.
9. FMN => FAD. ATP + FMN <=> Diphosphate + FAD (R00161, EC 2.7.7.2). Catalysed by riboflavin kinase / FMN adenylyltransferase: MJB10_11555.

Heme biosynthesis, bacteria, glutamyl-tRNA => coproporphyrin III => heme (module M00926, complete in this genome):
1. L-Glutamyl-tRNA(Glu) => (S)-4-Amino-5-oxopentanoate. L-Glutamyl-tRNA(Glu) + NADPH + H+ <=> (S)-4-Amino-5-oxopentanoate + tRNA(Glu) + NADP+ (R04109, EC 1.2.1.70). Catalysed by glutamyl-tRNA reductase: hemA (MJB10_06890).
2. (S)-4-Amino-5-oxopentanoate => 5-Aminolevulinate. 5-Aminolevulinate <=> (S)-4-Amino-5-oxopentanoate (R02272, EC 5.4.3.8). Catalysed by glutamate-1-semialdehyde 2,1-aminomutase: MJB10_02460, hemL (MJB10_06940).
3. 5-Aminolevulinate => Porphobilinogen. 2 5-Aminolevulinate <=> Porphobilinogen + 2 H2O (R00036, EC 4.2.1.24). Catalysed by porphobilinogen synthase: hemB (MJB10_06915).
4. Porphobilinogen => Hydroxymethylbilane. 4 Porphobilinogen + H2O <=> Hydroxymethylbilane + 4 Ammonia (R00084, EC 2.5.1.61). Catalysed by hydroxymethylbilane synthase: hemC (MJB10_06905).
5. Hydroxymethylbilane => Uroporphyrinogen III. Hydroxymethylbilane <=> Uroporphyrinogen III + H2O (R03165, EC 4.2.1.75). Catalysed by uroporphyrinogen III methyltransferase / synthase: cobA (MJB10_06910).
6. Uroporphyrinogen III => Coproporphyrinogen III. Uroporphyrinogen III <=> Coproporphyrinogen III + 4 CO2 (R03197, EC 4.1.1.37). Catalysed by uroporphyrinogen decarboxylase: hemE (MJB10_06920).
7. Coproporphyrinogen III => Coproporphyrin III. Coproporphyrinogen III + 3 Oxygen <=> Coproporphyrin III + 3 Hydrogen peroxide (R04178, EC 1.3.3.15). Catalysed by protoporphyrinogen/coproporphyrinogen III oxidase: hemG (MJB10_06930).
8. Coproporphyrin III => Fe-coproporphyrin III. Fe-coproporphyrin III + 2 H+ <=> Coproporphyrin III + Fe2+ (R11329, EC 4.99.1.9). Catalysed by protoporphyrin/coproporphyrin ferrochelatase: hemH (MJB10_06925).
9. Fe-coproporphyrin III => Heme. Fe-coproporphyrin III + 2 Hydrogen peroxide <=> Heme + 2 CO2 + 4 H2O (R11522, EC 1.3.98.5). Catalysed by hydrogen peroxide-dependent heme synthase: MJB10_05975.

Siroheme biosynthesis, glutamyl-tRNA => siroheme (module M00846, complete in this genome):
1. L-Glutamyl-tRNA(Glu) => (S)-4-Amino-5-oxopentanoate. Reaction R04109 (hemA), as in step 1 of module M00926.
2. (S)-4-Amino-5-oxopentanoate => 5-Aminolevulinate. Reaction R02272 (MJB10_02460, hemL), as in step 2 of module M00926.
3. 5-Aminolevulinate => Porphobilinogen. Reaction R00036 (hemB), as in step 3 of module M00926.
4. Porphobilinogen => Hydroxymethylbilane. Reaction R00084 (hemC), as in step 4 of module M00926.
5. Hydroxymethylbilane => Uroporphyrinogen III. Reaction R03165 (cobA), as in step 5 of module M00926.
6. Uroporphyrinogen III => Precorrin 2. 2 S-Adenosyl-L-methionine + Uroporphyrinogen III <=> 2 S-Adenosyl-L-homocysteine + Precorrin 2 (R03194, EC 2.1.1.107). Catalysed by uroporphyrinogen III methyltransferase / synthase: cobA.
7. Precorrin 2 => Sirohydrochlorin. Precorrin 2 + NAD+ <=> Sirohydrochlorin + NADH + H+ (R03947, EC 1.3.1.76). Catalysed by precorrin-2 dehydrogenase: MJB10_06900.
8. Sirohydrochlorin => Siroheme. Siroheme + 2 H+ <=> Fe2+ + Sirohydrochlorin (R02864, EC 4.99.1.4). Catalysed by sirohydrochlorin ferrochelatase: MJB10_02805.

Pyrimidine ribonucleotide biosynthesis, UMP => UDP/UTP,CDP/CTP (module M00052, complete in this genome):
1. UMP <=> UDP. ATP + UMP <=> ADP + UDP (R00158, EC 2.7.4.22). Catalysed by uridylate kinase: pyrH (MJB10_11475), pyrH (MJB10_25495).
2. UDP <=> UTP. ATP + UDP <=> ADP + UTP (R00156, EC 2.7.4.6). Catalysed by nucleoside-diphosphate kinase: ndk (MJB10_15030).
3. UTP => CTP. ATP + UTP + Ammonia <=> ADP + Orthophosphate + CTP (R00571, EC 6.3.4.2). Catalysed by CTP synthase: MJB10_25245. Alternatively: ATP + UTP + L-Glutamine + H2O <=> ADP + Orthophosphate + CTP + L-Glutamate (R00573, EC 6.3.4.2). Catalysed by CTP synthase: MJB10_25245.
4. CTP <=> CDP. ATP + CDP <=> ADP + CTP (R00570, EC 2.7.4.6). Catalysed by nucleoside-diphosphate kinase: ndk.

NAD biosynthesis, aspartate => quinolinate => NAD (module M00115, complete in this genome):
1. L-Aspartate => Iminoaspartate. L-Aspartate + Oxygen <=> Iminoaspartate + Hydrogen peroxide (R00481, EC 1.4.3.16). Catalysed by L-aspartate oxidase: nadB (MJB10_01100).
2. Iminoaspartate => Quinolinate. Quinolinate + 2 H2O + Orthophosphate <=> Iminoaspartate + Glycerone phosphate (R04292, EC 2.5.1.72). Catalysed by quinolinate synthase: nadA (MJB10_01095).
3. Quinolinate => Nicotinate D-ribonucleotide. Nicotinate D-ribonucleotide + Diphosphate + CO2 <=> Quinolinate + 5-Phospho-alpha-D-ribose 1-diphosphate (R03348, EC 2.4.2.19). Catalysed by nicotinate-nucleotide pyrophosphorylase (carboxylating): nadC (MJB10_01105).
4. Nicotinate D-ribonucleotide => Deamino-NAD+. ATP + Nicotinate D-ribonucleotide <=> Diphosphate + Deamino-NAD+ (R03005, EC 2.7.7.18). Catalysed by nicotinate-nucleotide adenylyltransferase: MJB10_09660.
5. Deamino-NAD+ => NAD+. ATP + Deamino-NAD+ + Ammonia <=> AMP + Diphosphate + NAD+ (R00189, EC 6.3.1.5). Catalysed by NAD+ synthase: nadE (MJB10_02270).

Coenzyme A biosynthesis, pantothenate => CoA (module M00120, complete in this genome):
1. Pantothenate => D-4'-Phosphopantothenate. ATP + Pantothenate <=> ADP + D-4'-Phosphopantothenate (R03018, EC 2.7.1.33). Catalysed by type III pantothenate kinase: MJB10_01110.
2. D-4'-Phosphopantothenate => (R)-4'-Phosphopantothenoyl-L-cysteine. CTP + D-4'-Phosphopantothenate + L-Cysteine <=> CMP + Diphosphate + (R)-4'-Phosphopantothenoyl-L-cysteine (R04231, EC 6.3.2.5). Catalysed by phosphopantothenoylcysteine decarboxylase / phosphopantothenate---cysteine ligase: coaBC (MJB10_10925).
3. (R)-4'-Phosphopantothenoyl-L-cysteine => Pantetheine 4'-phosphate. (R)-4'-Phosphopantothenoyl-L-cysteine <=> Pantetheine 4'-phosphate + CO2 (R03269, EC 4.1.1.36). Catalysed by phosphopantothenoylcysteine decarboxylase / phosphopantothenate---cysteine ligase: coaBC.
4. Pantetheine 4'-phosphate => Dephospho-CoA. ATP + Pantetheine 4'-phosphate <=> Diphosphate + Dephospho-CoA (R03035, EC 2.7.7.3). Catalysed by pantetheine-phosphate adenylyltransferase: coaD (MJB10_11090).
5. Dephospho-CoA => CoA. ATP + Dephospho-CoA <=> ADP + CoA (R00130, EC 2.7.1.24). Catalysed by dephospho-CoA kinase: coaE (MJB10_19500).

Molybdenum cofactor biosynthesis, GTP => molybdenum cofactor (module M00880, complete in this genome):
1. GTP => (8S)-3',8-Cyclo-7,8-dihydroguanosine 5'-triphosphate. GTP + S-Adenosyl-L-methionine + Reduced acceptor <=> (8S)-3',8-Cyclo-7,8-dihydroguanosine 5'-triphosphate + 5'-Deoxyadenosine + L-Methionine + Acceptor (R09394, EC 4.1.99.22). Catalysed by GTP 3',8-cyclase: moaA (MJB10_05260).
2. (8S)-3',8-Cyclo-7,8-dihydroguanosine 5'-triphosphate => Precursor Z. (8S)-3',8-Cyclo-7,8-dihydroguanosine 5'-triphosphate + H2O <=> Precursor Z + Diphosphate (R11372, EC 4.6.1.17). Catalysed by cyclic pyranopterin monophosphate synthase: moaC (MJB10_22830).
3. Precursor Z => Molybdopterin. Precursor Z + 2 Thiocarboxy-[sulfur-carrier protein] <=> Molybdopterin + 2 Sulfur-carrier protein (R09395, EC 2.8.1.12). Catalysed by molybdopterin synthase catalytic subunit: MJB10_20070.
4. Molybdopterin => Adenylated molybdopterin. ATP + Molybdopterin <=> Diphosphate + Adenylated molybdopterin (R09726, EC 2.7.7.75). Catalysed by molybdopterin adenylyltransferase: MJB10_22825.
5. Adenylated molybdopterin => Molybdoenzyme molybdenum cofactor. Adenylated molybdopterin + Molybdate <=> Molybdoenzyme molybdenum cofactor + AMP + H2O (R09735, EC 2.10.1.1). Catalysed by molybdopterin molybdotransferase: MJB10_05265.

Adenine ribonucleotide biosynthesis, IMP => ADP,ATP (module M00049, complete in this genome):
1. IMP => N6-(1,2-Dicarboxyethyl)-AMP. GTP + IMP + L-Aspartate <=> GDP + Orthophosphate + N6-(1,2-Dicarboxyethyl)-AMP (R01135, EC 6.3.4.4). Catalysed by adenylosuccinate synthase: MJB10_22540, MJB10_26480.
2. N6-(1,2-Dicarboxyethyl)-AMP => AMP. N6-(1,2-Dicarboxyethyl)-AMP <=> Fumarate + AMP (R01083, EC 4.3.2.2). Catalysed by adenylosuccinate lyase: purB (MJB10_02695).
3. AMP => ADP. ATP + AMP <=> 2 ADP (R00127, EC 2.7.4.3). Catalysed by adenylate kinase: MJB10_24865.
4. ADP => ATP. ATP + NDP <=> ADP + Nucleoside triphosphate (R00331, EC 2.7.4.6). Catalysed by nucleoside-diphosphate kinase: ndk.

Lipoic acid biosynthesis, animals and bacteria, octanoyl-ACP => dihydrolipoyl-H => dihydrolipoyl-E2 (module M00883, complete in this genome):
1. Octanoyl-[acp] => [Glycine cleavage system H]-N6-octanoyl-L-lysine. Octanoyl-[acp] + Glycine cleavage system H <=> [Glycine cleavage system H]-N6-octanoyl-L-lysine + Acyl-carrier protein (R12428, EC 2.3.1.181). Catalysed by lipoyl(octanoyl) transferase: MJB10_18340.
2. [Glycine cleavage system H]-N6-octanoyl-L-lysine => Dihydrolipoylprotein. [Glycine cleavage system H]-N6-octanoyl-L-lysine + [Fe-S] cluster scaffold protein carrying a [4Fe-4S]2+ cluster + 2 S-Adenosyl-L-methionine + 2 Reduced [2Fe-2S] ferredoxin + 8 H+ <=> Dihydrolipoylprotein + [Fe-S] cluster scaffold protein + 2 Hydrogen sulfide + 4 Fe2+ + 2 L-Methionine + 2 5'-Deoxyadenosine + 2 Oxidized [2Fe-2S] ferredoxin (R12424, EC 2.8.1.8). Catalysed by lipoyl synthase: lipA (MJB10_05565).
3. Dihydrolipoylprotein => Enzyme N6-(dihydrolipoyl)lysine. Dihydrolipoylprotein + Lipoyl-carrier protein E2 <=> Glycine cleavage system H + Enzyme N6-(dihydrolipoyl)lysine (R12432, EC 2.3.1.204). Catalysed by lipoyl-[GcvH]:protein N-lipoyltransferase: MJB10_07365.

Heme biosynthesis, plants and bacteria, glutamate => heme (module M00121, partly present):
1. L-Glutamate => L-Glutamyl-tRNA(Glu). tRNA(Glu) + L-Glutamate + ATP <=> L-Glutamyl-tRNA(Glu) + Diphosphate + AMP (R05578, EC 6.1.1.24). Catalysed by nondiscriminating glutamyl-tRNA synthetase: gltX (MJB10_25085).
2. L-Glutamyl-tRNA(Glu) => (S)-4-Amino-5-oxopentanoate. Reaction R04109 (hemA), as in step 1 of module M00926.
3. (S)-4-Amino-5-oxopentanoate => 5-Aminolevulinate. Reaction R02272 (MJB10_02460, hemL), as in step 2 of module M00926.
4. 5-Aminolevulinate => Porphobilinogen. Reaction R00036 (hemB), as in step 3 of module M00926.
5. Porphobilinogen => Hydroxymethylbilane. Reaction R00084 (hemC), as in step 4 of module M00926.
6. Hydroxymethylbilane => Uroporphyrinogen III. Reaction R03165 (cobA), as in step 5 of module M00926.
7. Uroporphyrinogen III => Coproporphyrinogen III. Reaction R03197 (hemE), as in step 6 of module M00926.
8. Coproporphyrinogen III => Protoporphyrinogen IX. Reaction R03220 or R06895. No gene is listed for this step.
9. Protoporphyrinogen IX => Protoporphyrin. Protoporphyrinogen IX + 3 Oxygen <=> Protoporphyrin + 3 Hydrogen peroxide (R03222, EC 1.3.3.4). Catalysed by protoporphyrinogen/coproporphyrinogen III oxidase: hemG.
10. Protoporphyrin => Heme. Protoporphyrin + Fe2+ <=> Heme + 2 H+ (R00310, EC 4.98.1.1). Catalysed by protoporphyrin/coproporphyrin ferrochelatase: hemH.

Cobalamin biosynthesis, cobyrinate a,c-diamide => cobalamin (module M00122, partly present):
1. Cob(II)yrinate a,c diamide => Adenosyl cobyrinate a,c diamide. 2 ATP + 2 Cob(II)yrinate a,c diamide + [Reduced NADPH---hemoprotein reductase] <=> 2 Triphosphate + 2 Adenosyl cobyrinate a,c diamide + [Oxidized NADPH---hemoprotein reductase] (R12184, EC 2.5.1.17). Catalysed by cob(I)alamin adenosyltransferase: MJB10_21160.
2. Adenosyl cobyrinate a,c diamide => Adenosyl cobyrinate hexaamide. Adenosyl cobyrinate a,c diamide + 4 L-Glutamine + 4 ATP + 4 H2O <=> Adenosyl cobyrinate hexaamide + 4 L-Glutamate + 4 Orthophosphate + 4 ADP (R05225, EC 6.3.5.10). Catalysed by adenosylcobyric acid synthase: MJB10_21165.
3. Adenosyl cobyrinate hexaamide => Adenosyl cobinamide. ATP + Adenosyl cobyrinate hexaamide + (R)-1-Aminopropan-2-ol <=> ADP + Orthophosphate + Adenosyl cobinamide (R07302, EC 6.3.1.10). Catalysed by adenosylcobinamide-phosphate synthase: cbiB (MJB10_21180).
4. Adenosyl cobinamide => Adenosyl cobinamide phosphate. Adenosyl cobinamide + ATP <=> Adenosyl cobinamide phosphate + ADP (R05221, EC 2.7.1.156). Catalysed by adenosylcobinamide kinase / adenosylcobinamide-phosphate guanylyltransferase: cobU (MJB10_21185). Alternatively: Adenosyl cobinamide + GTP <=> Adenosyl cobinamide phosphate + GDP (R06558, EC 2.7.1.156). Catalysed by adenosylcobinamide kinase / adenosylcobinamide-phosphate guanylyltransferase: cobU.
Alternative to steps 3-4: Adenosyl cobyrinate hexaamide => Adenosyl cobinamide phosphate. Adenosyl cobyrinate hexaamide + D-1-Aminopropan-2-ol O-phosphate + ATP <=> Adenosyl cobinamide phosphate + ADP + Orthophosphate (R06529, EC 6.3.1.10). Catalysed by adenosylcobinamide-phosphate synthase: cbiB.
5. Adenosyl cobinamide phosphate => Adenosine-GDP-cobinamide. Adenosyl cobinamide phosphate + GTP <=> Adenosine-GDP-cobinamide + Diphosphate (R05222, EC 2.7.7.62). Catalysed by adenosylcobinamide kinase / adenosylcobinamide-phosphate guanylyltransferase: cobU.
6. New starting compound: Dimethylbenzimidazole => N1-(5-Phospho-alpha-D-ribosyl)-5,6-dimethylbenzimidazole. Nicotinate D-ribonucleotide + Dimethylbenzimidazole <=> Nicotinate + N1-(5-Phospho-alpha-D-ribosyl)-5,6-dimethylbenzimidazole + H+ (R04148, EC 2.4.2.21). Catalysed by nicotinate-nucleotide--dimethylbenzimidazole phosphoribosyltransferase: cobT (MJB10_21190).
7. N1-(5-Phospho-alpha-D-ribosyl)-5,6-dimethylbenzimidazole => alpha-Ribazole. Reaction R04594. No gene is listed for this step.
8. Adenosine-GDP-cobinamide + alpha-Ribazole => Cobamide coenzyme. Cobamide coenzyme + GMP <=> Adenosine-GDP-cobinamide + alpha-Ribazole (R05223, EC 2.7.8.26). Catalysed by adenosylcobinamide-GDP ribazoletransferase: cobS (MJB10_21175).

Tetrahydrofolate biosynthesis, mediated by ribA and trpF, GTP => THF (module M00840, partly present):
1. GTP => 2,5-Diamino-6-(5-phospho-D-ribosylamino)pyrimidin-4(3H)-one. Reaction R00425 (MJB10_15325), as in step 1 of module M00125.
2. 2,5-Diamino-6-(5-phospho-D-ribosylamino)pyrimidin-4(3H)-one => Dihydroneopterin phosphate. Reaction R11072. No gene is listed for this step.
3. Dihydroneopterin phosphate => 7,8-Dihydroneopterin. Reaction R04621. No gene is listed for this step.
